A KEGG organism pathway
Organism: Escherichia coli O139:H28 E24377A (ETEC) (Prokaryotes > Bacteria > Enterobacteria > Escherichia)
The steps and any description are KEGG's general ones. This genome's genes are matched to them by orthology.

Reaction sequence 1
1) D-Glyceraldehyde 3-phosphate + Pyruvate <=> 1-Deoxy-D-xylulose 5-phosphate. Pyruvate + D-Glyceraldehyde 3-phosphate <=> 1-Deoxy-D-xylulose 5-phosphate + CO2 (R05636, EC 2.2.1.7). Catalysed by 1-deoxy-D-xylulose-5-phosphate synthase: dxs (EcE24377A_0451).
2) 1-Deoxy-D-xylulose 5-phosphate => 2-C-Methyl-D-erythritol 4-phosphate. 2-C-Methyl-D-erythritol 4-phosphate + NADP+ <=> 1-Deoxy-D-xylulose 5-phosphate + NADPH + H+ (R05688, EC 1.1.1.267). Catalysed by 1-deoxy-D-xylulose-5-phosphate reductoisomerase: dxr (EcE24377A_0177).
3) 2-C-Methyl-D-erythritol 4-phosphate => 4-(Cytidine 5'-diphospho)-2-C-methyl-D-erythritol. 2-C-Methyl-D-erythritol 4-phosphate + CTP <=> 4-(Cytidine 5'-diphospho)-2-C-methyl-D-erythritol + Diphosphate (R05633, EC 2.7.7.60). Catalysed by 2-C-methyl-D-erythritol 4-phosphate cytidylyltransferase: ispD (EcE24377A_3048).
4) 4-(Cytidine 5'-diphospho)-2-C-methyl-D-erythritol => 2-Phospho-4-(cytidine 5'-diphospho)-2-C-methyl-D-erythritol. 4-(Cytidine 5'-diphospho)-2-C-methyl-D-erythritol + ATP <=> 2-Phospho-4-(cytidine 5'-diphospho)-2-C-methyl-D-erythritol + ADP (R05634, EC 2.7.1.148). Catalysed by 4-diphosphocytidyl-2-C-methyl-D-erythritol kinase: ispE (EcE24377A_1356).
5) 2-Phospho-4-(cytidine 5'-diphospho)-2-C-methyl-D-erythritol => 2-C-Methyl-D-erythritol 2,4-cyclodiphosphate. 2-Phospho-4-(cytidine 5'-diphospho)-2-C-methyl-D-erythritol <=> 2-C-Methyl-D-erythritol 2,4-cyclodiphosphate + CMP (R05637, EC 4.6.1.12). Catalysed by 2-C-methyl-D-erythritol 2,4-cyclodiphosphate synthase: ispF (EcE24377A_3047).
6) 2-C-Methyl-D-erythritol 2,4-cyclodiphosphate => 1-Hydroxy-2-methyl-2-butenyl 4-diphosphate. 2-C-Methyl-D-erythritol 2,4-cyclodiphosphate + 2 Reduced ferredoxin <=> 1-Hydroxy-2-methyl-2-butenyl 4-diphosphate + H2O + 2 Oxidized ferredoxin (R08689, EC 1.17.7.1). Catalysed by (E)-4-hydroxy-3-methylbut-2-enyl-diphosphate synthase: ispG (EcE24377A_2799). Alternatively: 1-Hydroxy-2-methyl-2-butenyl 4-diphosphate + H2O + Oxidized flavodoxin <=> 2-C-Methyl-D-erythritol 2,4-cyclodiphosphate + Reduced flavodoxin (R10859, EC 1.17.7.3). Catalysed by (E)-4-hydroxy-3-methylbut-2-enyl-diphosphate synthase: ispG.
7) 1-Hydroxy-2-methyl-2-butenyl 4-diphosphate => Isopentenyl diphosphate. 1-Hydroxy-2-methyl-2-butenyl 4-diphosphate + 2 Reduced ferredoxin + 2 H+ <=> Isopentenyl diphosphate + 2 Oxidized ferredoxin + H2O (R05884, EC 1.17.7.4). Catalysed by 4-hydroxy-3-methylbut-2-en-1-yl diphosphate reductase: ispH (EcE24377A_0029).
8) Isopentenyl diphosphate <=> Dimethylallyl diphosphate (R01123, EC 5.3.3.2). Catalysed by isopentenyl-diphosphate Delta-isomerase: idi (EcE24377A_3215).

Reaction sequence 2 (genes listed for only part of it)
1) Dimethylallyl diphosphate + Isopentenyl diphosphate => Geranyl diphosphate. Dimethylallyl diphosphate + Isopentenyl diphosphate <=> Diphosphate + Geranyl diphosphate (R01658, EC 2.5.1.1). Catalysed by farnesyl diphosphate synthase: ispA (EcE24377A_0452).
2) Geranyl diphosphate + Isopentenyl diphosphate => trans,trans-Farnesyl diphosphate. Geranyl diphosphate + Isopentenyl diphosphate <=> Diphosphate + trans,trans-Farnesyl diphosphate (R02003, EC 2.5.1.10). Catalysed by farnesyl diphosphate synthase: ispA.
3) trans,trans-Farnesyl diphosphate + Isopentenyl diphosphate => Geranylgeranyl diphosphate. Reaction R02061. No gene is listed for this step.

Further reactions
* Acetyl-CoA <=> Acetoacetyl-CoA. 2 Acetyl-CoA <=> CoA + Acetoacetyl-CoA (R00238, EC 2.3.1.9). Catalysed by acetyl-CoA C-acetyltransferase: EcE24377A_1668, EcE24377A_3166.
* trans-Anhydromevalonate 5-phosphate => Isopentenyl phosphate. trans-Anhydromevalonate 5-phosphate <=> Isopentenyl phosphate + CO2 (R12895, EC 4.1.1.126). Catalysed by flavin prenyltransferase: ubiX (EcE24377A_2605), kpdB (EcE24377A_3040).
* 1-Hydroxy-2-methyl-2-butenyl 4-diphosphate => Dimethylallyl diphosphate. Dimethylallyl diphosphate + 2 Oxidized ferredoxin + H2O <=> 1-Hydroxy-2-methyl-2-butenyl 4-diphosphate + 2 Reduced ferredoxin + 2 H+ (R08210, EC 1.17.7.4). Catalysed by 4-hydroxy-3-methylbut-2-en-1-yl diphosphate reductase: ispH.
* trans,trans-Farnesyl diphosphate => di-trans,poly-cis-Undecaprenyl diphosphate. trans,trans-Farnesyl diphosphate + 8 Isopentenyl diphosphate <=> di-trans,poly-cis-Undecaprenyl diphosphate + 8 Diphosphate (R06447, EC 2.5.1.31). Catalysed by undecaprenyl diphosphate synthase: uppS (EcE24377A_0178).
* trans,trans-Farnesyl diphosphate => all-trans-Octaprenyl diphosphate. trans,trans-Farnesyl diphosphate + 5 Isopentenyl diphosphate <=> all-trans-Octaprenyl diphosphate + 5 Diphosphate (R09248, EC 2.5.1.90). Catalysed by octaprenyl-diphosphate synthase: ispB (EcE24377A_3673).

Name of this pathway: Terpenoid backbone biosynthesis - Escherichia coli O139:H28 E24377A (ETEC)
KEGG pathway ecw00900
Class: Metabolism > Metabolism of terpenoids and polyketides

Modules complete in this genome
* C10-C20 isoprenoid biosynthesis, bacteria (M00364)
* C5 isoprenoid biosynthesis, non-mevalonate pathway (M00096)
